# De Novo Triacylglycerol Biosynthesis TG(20:0/20:3(5Z,8Z,11Z)/22:5(4Z,7Z,10Z,13Z,16Z)) (SMP0019150, PW020025)

Organism: Homo sapiens
Category: Metabolic

## Summary
A triglyceride (TG, triacylglycerol, TAG, or triacylglyceride) is an ester derived from glycerol and three fatty acids. Triglycerides are the main constituents of body fat in humans and other animals, as well as vegetable fat. They are also present in the blood to enable the bidirectional transference of adipose fat and blood glucose from the liver, and are a major component of human skin oils. (Wikipedia) De novo biosynthesis of triglycerides is also known as the phosphatidic acid pathway, and it is mainly associated with the liver and adipose tissue. All membrane-localized enzymes are coloured dark green in the image. First, dihydroxyacetone phosphate (or glycerone phosphate) from glycolysis is used by the cytosolic enzyme glycerol-3-phosphate dehydrogenase [NAD(+)] to synthesize sn-glycerol 3-phosphate. Second, the mitochondrial outer membrane enzyme glycerol-3-phosphate acyltransferase esterifies an acyl-group to the sn-1 position of sn-glycerol 3-phosphate to form 1-acyl-sn-glycerol 3-phosphate (lysophosphatidic acid or LPA). The next three steps are localized to the endoplasmic reticulum membrane. The enzyme 1-acyl-sn-glycerol-3-phosphate acyltransferase converts LPA into phosphatidic acid (1,2-diacyl-sn-glycerol 3-phosphate) by esterifying an acyl-group to the sn-2 position of the glycerol backbone. Next, magnesium-dependent phosphatidate phosphatase catalyzes the conversion of phosphatidic acid into diacylglycerol. Last, the enzyme diacylglycerol O-acyltransferase synthesizes triacylglycerol from diacylglycerol and a fatty acyl-CoA.

## Reactions
1. NADH + Dihydroxyacetone phosphate + Hydrogen Ion => NAD + Glycerol 3-phosphate; catalyst: Glycerol-3-phosphate dehydrogenase [NAD(+)], cytoplasmic (GPD1)
2. Eicosanoyl-CoA + Glycerol 3-phosphate => Coenzyme A + LPA(20:0/0:0); catalyst: Glycerol-3-phosphate acyltransferase 1, mitochondrial (GPAM)
3. LPA(20:0/0:0) + Meadoyl-CoA => Coenzyme A + PA(20:0/20:3(5Z,8Z,11Z)); catalyst: 1-acyl-sn-glycerol-3-phosphate acyltransferase alpha (AGPAT1)
4. PA(20:0/20:3(5Z,8Z,11Z)) + Water => DG(20:0/20:3(5Z,8Z,11Z)/0:0) + Phosphate; catalyst: Phosphatidate phosphatase LPIN1 (LPIN1)
5. DG(20:0/20:3(5Z,8Z,11Z)/0:0) + Osbondoyl-CoA => Coenzyme A + TG(20:0/20:3(5Z,8Z,11Z)/22:5(4Z,7Z,10Z,13Z,16Z)); catalyst: Diacylglycerol O-acyltransferase 1 (DGAT1)

## Linked pathways
Glycolysis via Dihydroxyacetone phosphate

## Proteins
Glycerol-3-phosphate acyltransferase 1, mitochondrial (GPAM, Q9HCL2); Glycerol-3-phosphate dehydrogenase [NAD(+)], cytoplasmic (GPD1, P21695); 1-acyl-sn-glycerol-3-phosphate acyltransferase alpha (AGPAT1, Q99943); Diacylglycerol O-acyltransferase 1 (DGAT1, O75907); Phosphatidate phosphatase LPIN1 (LPIN1, Q14693)

## Metabolites
Coenzyme A; DG(20:0/20:3(5Z,8Z,11Z)/0:0); Dihydroxyacetone phosphate; Eicosanoyl-CoA; Glycerol 3-phosphate; Hydrogen Ion; LPA(20:0/0:0); Meadoyl-CoA; NAD; NADH; Osbondoyl-CoA; PA(20:0/20:3(5Z,8Z,11Z)); Phosphate; TG(20:0/20:3(5Z,8Z,11Z)/22:5(4Z,7Z,10Z,13Z,16Z)); Water

## References
PMID 18238778, PMID 21873652, PMID 16214399, PMID 8944226, PMID 24549054, PMID 7772607, PMID 14702039, PMID 17974005